One subsystem of SRR9275002.asm1 (Gibbons-Lab/2021_microbiome_course_data), a genome-scale metabolic model of an organism or community that the file does not name: 40 reactions and 24 genes.
The model file names no subsystems; reactions are grouped by the subsystem or pathway that their identifiers have in BiGG, VMH, KEGG or MetaCyc, so a group may be only a fragment of its pathway.

1. 2-Acetolactate methylmutase
   (S)-2-Acetolactate → 2-Oxo-3-hydroxyisovalerate  (cytosol)
   Genes: k141_46_174

2. (R)-2,3-Dihydroxy-3-methylbutanoate:NADP+ oxidoreductase
   (R)-2,3-Dihydroxy-3-methylbutanoate + NADP+ ⇌ 2-Oxo-3-hydroxyisovalerate + H+ + NADPH  (cytosol)
   Genes: k141_46_174

3. 2 methylbutanal dehydrogenase acid forming
   2 methylbutyraldehyde + H2O + NAD+ ⇌ 2 methyl butanoic acid + 2 H+ + NADH  (cytosol)

4. Acetolactate synthase, EC 2.2.1.6
   (S)-2-Acetolactate + Thiamine diphosphate ⇌ Hydroxy ethyl Thiamin diphosphate + Pyruvate  (cytosol)
   Genes: k141_68_28

5. O3-Acetyl-L-serine acetate-lyase (adding hydrogen sulfide)
   O-Acetyl-L-serine + Reduced thioredoxin + Thiosulfate → Acetate + L-Cysteine + Sulfite + Oxidized thioredoxin + H+  (cytosol)
   Genes: k141_47_54

6. Aspartate transaminase
   2-Oxoglutarate + L-Cysteine → L-Glutamate + Mercaptopyruvate  (cytosol)
   Genes: k141_16_5

7. Aminopeptidase
   Ala L glu L + H2O ⇌ L-Alanine + L-Glutamate  (cytosol)
   Genes: k141_66_131

8. L-alanine dehydrogenase, EC 1.4.1.1
   L-Alanine + H2O + NAD+ → H+ + NADH + Ammonium + Pyruvate  (cytosol)
   Genes: k141_57_80

9. Aminopeptidase
   Ala L asp L + H2O ⇌ L-Alanine + L-Aspartate  (cytosol)
   Genes: k141_66_131

10. Aminopeptidase
   H2O + H+ + Met L ala L C8H16N2O3S ⇌ L-Alanine + L-Methionine  (cytosol)
   Genes: k141_66_131

11. Aminopeptidase
   Gly asp L + H2O ⇌ L-Aspartate + Glycine  (cytosol)
   Genes: k141_66_131

12. Argininosuccinate synthase, reversible
   L-Aspartate + ATP + L-Citrulline → AMP + N(omega)-(L-Arginino)succinate + Diphosphate + H+  (cytosol)
   Genes: k141_29_100

13. Aminopeptidase
   Gly asn L + H2O ⇌ L-Asparagine + Glycine  (cytosol)
   Genes: k141_66_131

14. Aminopeptidase
   Gly glu L + H2O ⇌ L-Glutamate + Glycine  (cytosol)
   Genes: k141_66_131

15. Ornithine transacetylase, EC 2.3.1.35
   N2-Acetyl-L-ornithine + L-Glutamate ⇌ N-Acetyl-L-glutamate + Ornithine  (cytosol)
   Genes: k141_29_105

16. Ornithine carbamoyltransferase
   Carbamoyl phosphate + Ornithine ⇌ L-Citrulline + H+ + Phosphate  (cytosol)
   Genes: k141_29_102

17. Aminopeptidase
   Gly pro L C7H12N2O3 + H2O → Glycine + H+ + L-Proline  (cytosol)
   Genes: k141_66_131

18. Aminopeptidase
   H2O + Proline-histidine-glutamine tripeptide → L-Glutamate + L-Histidine + L-Proline  (cytosol)
   Genes: k141_66_131

19. Aminopeptidase
   H2O + Serine-glutamine-glycine tripeptide → L-Glutamate + Glycine + L-Serine  (cytosol)
   Genes: k141_66_131

20. Carbamoyl-phosphate synthase (glutamine-hydrolysing)
   2 ATP + L-Glutamine + H2O + Bicarbonate → 2 ADP + Carbamoyl phosphate + L-Glutamate + 2 H+ + Phosphate  (cytosol)
   Genes: k141_41_63 and k141_41_64

21. Chorismate synthase
   5-O-(1-Carboxyvinyl)-3-phosphoshikimate → Chorismate + Phosphate  (cytosol)
   Genes: k141_57_58

22. Cystathionine gamma-lyase
   O-Acetyl-L-serine + L-Homocysteine → Acetate + L-Cystathionine + H+  (cytosol)
   Genes: k141_47_55

23. 3-dehydroquinate synthase
   2-Dehydro-3-deoxy-D-arabino-heptonate 7-phosphate → 3-Dehydroquinate + Phosphate  (cytosol)
   Genes: k141_57_59

24. Homoserine kinase
   ATP + L-Homoserine → ADP + O-Phospho-L-homoserine + H+  (cytosol)
   Genes: k141_16_16

25. 3-isopropylmalate dehydrogenase
   3-Carboxy-2-hydroxy-4-methylpentanoate + NAD+ → (2S)-2-isopropyl-3-oxosuccinate + H+ + NADH  (cytosol)
   Genes: k141_80_14

26. (2S)-2-isopropyl-3-oxosuccinate decarboxylation (spontaneous)
   (2S)-2-isopropyl-3-oxosuccinate + H+ → 4-Methyl-2-oxopentanoate + CO2  (cytosol)

27. L-Histidinol NAD oxidoreductase
   L-Histidinol + NAD+ → H+ + L-Histidinal + NADH  (cytosol)
   Genes: k141_66_179

28. L-Histidinal NAD oxidoreductase
   H2O + L-Histidinal + NAD+ → 2 H+ + L-Histidine + NADH  (cytosol)
   Genes: k141_66_179

29. 5-methyltetrahydropteroyltriglutamate methyltransferase
   S-Adenosyl-L-homocysteine + H+ + 5 Methyltetrahydropteroyltri L glutamate C25H36N8O12 ⇌ S-Adenosyl-L-methionine + Tetrahydropteroyltri L glutamate C24H34N8O12  (cytosol)
   Genes: k141_81_15

30. Pyridoxal-5-phosphate synthase
   Glyceraldehyde 3-phosphate + L-Glutamine + Alpha-D-Ribose 5-phosphate → L-Glutamate + 3 H2O + H+ + Phosphate + Pyridoxal 5'-phosphate  (cytosol)
   Genes: k141_79_8 and k141_79_9

31. Pyridoxal-5-phosphate synthase
   Glyceraldehyde 3-phosphate + L-Glutamine + D-Ribulose 5-phosphate → L-Glutamate + 3 H2O + H+ + Phosphate + Pyridoxal 5'-phosphate  (cytosol)
   Genes: k141_79_9

32. Phosphoribosyl-ATP pyrophosphatase
   H2O + 1-(5-Phosphoribosyl)-ATP → Diphosphate + 1-(5-Phosphoribosyl)-AMP + H+  (cytosol)
   Genes: k141_73_29

33. 2 oxobutanoyl coa phosphotransacetylation
   2-Methylbutanoyl-CoA + Phosphate → 2 methylbutanoyl p + CoA  (cytosol)
   Genes: k141_29_14

34. 2 methylbutanoyl p acyl kinase
   2 methylbutanoyl p + ADP → 2 methyl butanoic acid + ATP  (cytosol)
   Genes: k141_29_15

35. Isovaleryl coa phosphotransacetylation
   Isovaleryl-CoA + Phosphate → CoA + Isovaleryl phosphate  (cytosol)
   Genes: k141_29_14

36. Isovaleryl p acyl kinase
   ADP + Isovaleryl phosphate → 3 methylbutanoic acid + ATP  (cytosol)
   Genes: k141_29_15

37. Isobutyryl phosphotransacetylase
   Isobutyryl-CoA + Phosphate → CoA + Isobutyryl phosphate  (cytosol)
   Genes: k141_29_14

38. Isobutyryl p acyl kinase
   ADP + Isobutyryl phosphate → 2 methylpropanoic acid + ATP  (cytosol)
   Genes: k141_29_15

39. 2 methylpropanoic acid transport H symport
   2 methylpropanoic acid [cytosol] + H+ [cytosol] ⇌ 2 methylpropanoic acid [extracellular space] + H+ [extracellular space]

40. Phospho-threonine phosphatase
   H2O + L-Threonine O-3-phosphate ⇌ Phosphate + L-Threonine  (cytosol)
   Genes: k141_10_14

Genes: k141_46_174, k141_29_15, k141_68_28, k141_47_54, k141_57_80, k141_66_131, k141_29_100, k141_16_5, k141_41_63, k141_41_64, k141_57_58, k141_47_55, k141_57_59, k141_16_16, k141_80_14, k141_66_179, k141_81_15, k141_29_102, k141_29_105, k141_79_8, k141_79_9, k141_73_29, k141_29_14, k141_10_14

Subsystem: Amino Acid Metabolism